One subsystem of Gut microbiome atlas model msp_1490, a genome-scale metabolic model of [Roseburia] sp. CAG:309 (metagenomic species pangenome msp_1490): 12 reactions.
The model file names no subsystems; reactions are grouped by the subsystem or pathway that their identifiers have in BiGG, VMH, KEGG or MetaCyc, so a group may be only a fragment of its pathway.

1. L-Tyrosine:tRNA(Tyr) ligase (AMP-forming), EC 6.1.1.1
   ATP + H+ + L-Tyrosine + tRNA(Tyr) => PPi + AMP + L-Tyrosyl-tRNA(Tyr)  (cytosol)

2. L-Arginine:tRNA(Arg) ligase (AMP-forming), EC 6.1.1.19
   ATP + L-Arginine + H+ + tRNA(Arg) => PPi + AMP + L-Arginyl-tRNA  (cytosol)

3. L-Asparagine:tRNA(Asn) ligase (AMP-forming), EC 6.1.1.22
   ATP + H+ + L-Asparagine + tRNA(Asn) => PPi + AMP + Asn-tRNA(Asn)  (cytosol)

4. L-Glutamine:tRNA(Gln) ligase (AMP-forming), EC 6.1.1.18
   ATP + L-Glutamine + H+ + tRNA(Gln) => PPi + AMP + Gln-tRNA(Gln)  (cytosol)

5. L-Histidine:tRNA(His) ligase (AMP-forming), EC 6.1.1.21
   ATP + H+ + L-Histidine + tRNA(His) => PPi + AMP + L-Histidyl-tRNA(His)  (cytosol)

6. L-Isoleucine:tRNA(Ile) ligase (AMP-forming), EC 6.1.1.5
   ATP + H+ + L-Isoleucine + tRNA(Ile) => PPi + AMP + L-Isoleucyl-tRNA(Ile)  (cytosol)

7. L-Leucine:tRNA(Leu) ligase (AMP-forming), EC 6.1.1.4
   ATP + H+ + L-Leucine + tRNA(Leu) => PPi + AMP + L-Leucyl-tRNA  (cytosol)

8. L-Phenylalanine:tRNA(Ala) ligase (AMP-forming), EC 6.1.1.20
   ATP + L-Phenylalanine + H+ + tRNA(Phe) => PPi + AMP + L-Phenylalanyl-tRNA(Phe)  (cytosol)

9. L-Proline:tRNA(Pro) ligase (AMP-forming), EC 6.1.1.15
   ATP + H+ + L-Proline + tRNA(Pro) => PPi + AMP + L-Prolyl-tRNA(Pro)  (cytosol)

10. L-Serine:tRNA(Ser) ligase (AMP-forming), EC 6.1.1.11
   ATP + L-Serine + tRNA(Ser) => PPi + AMP + L-Seryl-tRNA(Ser)  (cytosol)

11. L-Threonine:tRNA(Thr) ligase (AMP-forming), EC 6.1.1.3
   ATP + L-Threonine + tRNA(Thr) => PPi + AMP + L-Threonyl-tRNA(Thr)  (cytosol)

12. L-Tryptophan -tRNA(Trp) ligase (AMP-forming), EC 6.1.1.2
   ATP + L-Tryptophan + H+ + tRNA(Trp) => PPi + AMP + L-Tryptophanyl-tRNA(Trp)  (cytosol)

Subsystem: Aminoacyl-tRNA biosynthesis